# De Novo Triacylglycerol Biosynthesis TG(18:1(11Z)/18:1(9Z)/18:3(6Z,9Z,12Z)) (SMP0066122, PW067132)

Organism: Mus musculus
Category: Metabolic

## Summary
A triglyceride (TG, triacylglycerol, TAG, or triacylglyceride) is an ester derived from glycerol and three fatty acids. Triglycerides are the main constituents of body fat in humans and other animals, as well as vegetable fat. They are also present in the blood to enable the bidirectional transference of adipose fat and blood glucose from the liver, and are a major component of human skin oils (Wikipedia). De novo biosynthesis of triglycerides is also known as the phosphatidic acid pathway, and it is mainly associated with the liver and adipose tissue. All membrane-localized enzymes are coloured dark green in the image. First, dihydroxyacetone phosphate (or glycerone phosphate) from glycolysis is used by the cytosolic enzyme glycerol-3-phosphate dehydrogenase [NAD(+)] to synthesize sn-glycerol 3-phosphate. Second, the mitochondrial outer membrane enzyme glycerol-3-phosphate acyltransferase esterifies an acyl-group to the sn-1 position of sn-glycerol 3-phosphate to form 1-acyl-sn-glycerol 3-phosphate (lysophosphatidic acid or LPA). The next three steps are localized to the endoplasmic reticulum membrane. The enzyme 1-acyl-sn-glycerol-3-phosphate acyltransferase converts LPA into phosphatidic acid (1,2-diacyl-sn-glycerol 3-phosphate) by esterifying an acyl-group to the sn-2 position of the glycerol backbone. Next, magnesium-dependent phosphatidate phosphatase catalyzes the conversion of phosphatidic acid into diacylglycerol. Last, the enzyme diacylglycerol O-acyltransferase synthesizes triacylglycerol from diacylglycerol and a fatty acyl-CoA.

## Proteins
Diacylglycerol O-acyltransferase 1 (Dgat1, Q9Z2A7); Glycerol-3-phosphate acyltransferase 1, mitochondrial (Gpam, Q61586); Phosphatidate phosphatase LPIN1 (Lpin1, Q91ZP3); 1-acyl-sn-glycerol-3-phosphate acyltransferase beta (Agpat2, Q8K3K7); Glycerol-3-phosphate dehydrogenase [NAD(+)], cytoplasmic (Gpd1, P13707)

## Metabolites
Coenzyme A; DG(18:1(11Z)/18:1(9Z)/0:0); Dihydroxyacetone phosphate; Glycerol 3-phosphate; Hydrogen Ion; LPA(18:1(11Z)/0:0); NAD; NADH; Oleoyl-CoA; PA(18:1(11Z)/18:1(9Z)); Phosphate; TG(18:1(11Z)/18:1(9Z)/18:3(6Z,9Z,12Z)); Water; cis-Vaccenoyl-CoA; gamma-Linolenoyl-CoA

## Reactions
1. NADH + Dihydroxyacetone phosphate + Hydrogen Ion => NAD + Glycerol 3-phosphate; catalysed by Glycerol-3-phosphate dehydrogenase [NAD(+)], cytoplasmic (Gpd1)
2. Glycerol 3-phosphate + cis-Vaccenoyl-CoA => Coenzyme A + LPA(18:1(11Z)/0:0); catalysed by Glycerol-3-phosphate acyltransferase 1, mitochondrial (Gpam)
3. Transport: LPA(18:1(11Z)/0:0) [Mitochondrial Outer Membrane] => LPA(18:1(11Z)/0:0) [Endoplasmic Reticulum Membrane]
4. Oleoyl-CoA + LPA(18:1(11Z)/0:0) => Coenzyme A + PA(18:1(11Z)/18:1(9Z)); catalysed by 1-acyl-sn-glycerol-3-phosphate acyltransferase beta (Agpat2)
5. Water + PA(18:1(11Z)/18:1(9Z)) => DG(18:1(11Z)/18:1(9Z)/0:0) + Phosphate; catalysed by Phosphatidate phosphatase LPIN1 (Lpin1)
6. DG(18:1(11Z)/18:1(9Z)/0:0) + gamma-Linolenoyl-CoA => Coenzyme A + TG(18:1(11Z)/18:1(9Z)/18:3(6Z,9Z,12Z)); catalysed by Diacylglycerol O-acyltransferase 1 (Dgat1)

## Linked pathways
Glycolysis via Dihydroxyacetone phosphate